Lysine degradation - Shewanella sp. MTB7
KEGG pathway shem00310
Organism: Shewanella sp. MTB7 (Prokaryotes > Bacteria > other Gammaproteobacteria > Shewanella)
Derived from the reference map by orthology, which does not show that the pathway is active here.
Only part of this genome's gene assignments is listed here.
Class: Metabolism > Amino acid metabolism

Reactions
5-Aminopentanoate <=> 5-Oxopentanoate. 5-Aminopentanoate + 2-Oxoglutarate <=> 5-Oxopentanoate + L-Glutamate (R02274, EC 2.6.1.48). Catalysed by 4-aminobutyrate aminotransferase / (S)-3-amino-2-methylpropionate transaminase / 5-aminovalerate transaminase: gabT (HWQ47_22465).
Crotonoyl-CoA => (S)-3-Hydroxybutanoyl-CoA. (S)-3-Hydroxybutanoyl-CoA <=> Crotonoyl-CoA + H2O (R03026, EC 4.2.1.17). Catalysed by 3-hydroxyacyl-CoA dehydrogenase / enoyl-CoA hydratase / 3-hydroxybutyryl-CoA epimerase: fadJ (HWQ47_10075); 3-hydroxyacyl-CoA dehydrogenase / enoyl-CoA hydratase / 3-hydroxybutyryl-CoA epimerase / enoyl-CoA isomerase: fadB (HWQ47_00160).
(S)-3-Hydroxybutanoyl-CoA <=> Acetoacetyl-CoA. (S)-3-Hydroxybutanoyl-CoA + NAD+ <=> Acetoacetyl-CoA + NADH + H+ (R01975, EC 1.1.1.35). Catalysed by 3-hydroxyacyl-CoA dehydrogenase / enoyl-CoA hydratase / 3-hydroxybutyryl-CoA epimerase: fadJ; 3-hydroxyacyl-CoA dehydrogenase / enoyl-CoA hydratase / 3-hydroxybutyryl-CoA epimerase / enoyl-CoA isomerase: fadB.
Acetoacetyl-CoA => Acetyl-CoA. 2 Acetyl-CoA <=> CoA + Acetoacetyl-CoA (R00238, EC 2.3.1.9). Catalysed by acetyl-CoA C-acetyltransferase: HWQ47_17230.
L-Lysine <=> D-Lysine (R00460, EC 5.1.1.10). Catalysed by amino-acid racemase: alr (HWQ47_07210).
[Dihydrolipoyllysine-residue succinyltransferase] S-glutaryldihydrolipoyllysine => Glutaryl-CoA. Glutaryl-CoA + Enzyme N6-(dihydrolipoyl)lysine <=> CoA + [Dihydrolipoyllysine-residue succinyltransferase] S-glutaryldihydrolipoyllysine (R02571, EC 2.3.1.61). Catalysed by 2-oxoglutarate dehydrogenase E2 component (dihydrolipoamide succinyltransferase): odhB (HWQ47_16240).
Enzyme N6-(dihydrolipoyl)lysine => Enzyme N6-(lipoyl)lysine. Enzyme N6-(dihydrolipoyl)lysine + NAD+ <=> Enzyme N6-(lipoyl)lysine + NADH + H+ (R07618, EC 1.8.1.4). Catalysed by dihydrolipoyl dehydrogenase: lpdA (HWQ47_25075).
